Pathway: Metabolic pathways - Streptomyces coelicolor (part 4 of 10)
KEGG pathway sco01100
Organism: Streptomyces coelicolor (Prokaryotes > Bacteria > Actinomycetota > Streptomyces)
Projected from a reference pathway through KEGG orthologs, so not all of it need apply to this organism.

[Pyruvate oxidation, pyruvate => acetyl-CoA (module M00307, complete in this genome)]
(3) [Dihydrolipoyllysine-residue acetyltransferase] S-acetyldihydrolipoyllysine => Acetyl-CoA + Enzyme N6-(dihydrolipoyl)lysine. Acetyl-CoA + Enzyme N6-(dihydrolipoyl)lysine <=> CoA + [Dihydrolipoyllysine-residue acetyltransferase] S-acetyldihydrolipoyllysine (R02569, EC 2.3.1.12). Catalysed by pyruvate dehydrogenase E2 component (dihydrolipoyllysine-residue acetyltransferase): sucB (SCO2181).
  Alternative to steps 1-3: Pyruvate <=> Acetyl-CoA. Pyruvate + CoA + NAD+ <=> Acetyl-CoA + CO2 + NADH + H+ (R00209, EC 1.2.1.104). Catalysed by pyruvate dehydrogenase E1 component subunit alpha: 2SCG18.17c; pyruvate dehydrogenase E1 component: SC5F7.18, SCC8A.29, SC4B10.25c; dihydrolipoyl dehydrogenase: SC5F7.21; pyruvate dehydrogenase E2 component (dihydrolipoyllysine-residue acetyltransferase): sucB. Alternatively: 2 Reduced ferredoxin + Acetyl-CoA + CO2 + 2 H+ <=> 2 Oxidized ferredoxin + Pyruvate + CoA (R01196, EC 1.2.7.11). Catalysed by 2-oxoglutarate/2-oxoacid ferredoxin oxidoreductase subunit alpha: SCD20.13c, SCAH10.35c; 2-oxoglutarate/2-oxoacid ferredoxin oxidoreductase subunit beta: SCD20.12c, SCAH10.34c.
(4) Enzyme N6-(dihydrolipoyl)lysine <=> Enzyme N6-(lipoyl)lysine. Reaction R07618 (SC5F7.21), as in step 6 of module M00009.

[Phosphatidylethanolamine (PE) biosynthesis, PA => PS => PE (module M00093, complete in this genome)]
(1) Phosphatidate <=> CDP-diacylglycerol. CTP + Phosphatidate <=> Diphosphate + CDP-diacylglycerol (R01799, EC 2.7.7.41). Catalysed by phosphatidate cytidylyltransferase: SC6A9.39c (SCO5628).
(2) CDP-diacylglycerol <=> Phosphatidylserine. CDP-diacylglycerol + L-Serine <=> CMP + Phosphatidylserine (R01800, EC 2.7.8.8). Catalysed by CDP-diacylglycerol---serine O-phosphatidyltransferase: SC9C7.03c (SCO6467).
(3) Phosphatidylserine <=> Phosphatidylethanolamine. Phosphatidylserine <=> Phosphatidylethanolamine + CO2 (R02055, EC 4.1.1.65). Catalysed by phosphatidylserine decarboxylase: SC9C7.04c (SCO6468).

[GDP-Man biosynthesis, Fru-6P => GDP-Man (module M01000, complete in this genome)]
(1) D-Fructose 6-phosphate <=> D-Mannose 6-phosphate. D-Mannose 6-phosphate <=> D-Fructose 6-phosphate (R00772, EC 5.3.1.8). Catalysed by mannose-6-phosphate isomerase: SCE34.06c (SCO3025).
(2) D-Mannose 6-phosphate <=> D-Mannose 1-phosphate (R01818, EC 5.4.2.8). Catalysed by phosphomannomutase: SCE34.09c (SCO3028), SCK13.08c (SCO4916); mannose-1-phosphate guanylyltransferase / phosphomannomutase: SC1A8A.08c (SCO1388).
(3) D-Mannose 1-phosphate <=> GDP-mannose. GTP + D-Mannose 1-phosphate <=> Diphosphate + GDP-mannose (R00885, EC 2.7.7.13). Catalysed by mannose-1-phosphate guanylyltransferase: SCE34.20c (SCO3039); mannose-1-phosphate guanylyltransferase / phosphomannomutase: SC1A8A.08c.

[Phosphate acetyltransferase-acetate kinase pathway, acetyl-CoA => acetate (module M00579, complete in this genome)]
(1) Acetyl-CoA <=> Acetyl phosphate. Acetyl-CoA + Orthophosphate <=> CoA + Acetyl phosphate (R00230, EC 2.3.1.8). Catalysed by phosphate acetyltransferase: SC8F4.29c (SCO5425).
(2) Acetyl phosphate <=> Acetate. ATP + Acetate <=> ADP + Acetyl phosphate (R00315, EC 2.7.2.1). Catalysed by acetate kinase: SC8F4.28c (SCO5424).

[Reductive citrate cycle (Arnon-Buchanan cycle) (module M00173, partly present)]
(1) Acetyl-CoA <=> Pyruvate. Reaction R01196 (SCD20.13c, SCAH10.35c, SCD20.12c, SCAH10.34c), as in the alternative to steps 1-3 of module M00307.
(2) Pyruvate <=> Phosphoenolpyruvate. ATP + Pyruvate + Orthophosphate <=> AMP + Phosphoenolpyruvate + Diphosphate (R00206, EC 2.7.9.1). Catalysed by pyruvate, orthophosphate dikinase: SCJ12.20 (SCO0208), SC7A8.33c (SCO2494).
(3) Phosphoenolpyruvate <=> Oxaloacetate. Orthophosphate + Oxaloacetate <=> H2O + Phosphoenolpyruvate + CO2 (R00345, EC 4.1.1.31). Catalysed by phosphoenolpyruvate carboxylase: SCE66.06c (SCO3127).
  Alternative to steps 2-3: Pyruvate <=> Oxaloacetate. ATP + Pyruvate + HCO3- <=> ADP + Orthophosphate + Oxaloacetate (R00344, EC 6.4.1.1). Catalysed by pyruvate carboxylase: SCF11.26c (SCO0546).
(4) Oxaloacetate <=> (S)-Malate. Reaction R00342 (SC2A6.12), as in step 10 of module M00009.
(5) (S)-Malate <=> Fumarate. Reaction R01082 (SCK7.17c, SCK7.15c), as in step 9 of module M00009.
(6) Fumarate <=> Succinate. Reaction R02164 (SCM10.11c, SC5G8.24c, shdA2, SC4B10.10c, SCM10.10c, SC5G8.23c, shdB2, SCM10.12c, SC5G8.26c, SC5G8.25c), as in step 8 of module M00009.
(7) Succinate <=> Succinyl-CoA. Reaction R00405 (sucD, SCO6586, sucC, SCO6585), as in step 7 of module M00009.
(8) Succinyl-CoA <=> 2-Oxoglutarate. Reaction R01197 (SCD20.13c, SCAH10.35c, SCD20.12c, SCAH10.34c), as in the alternative to steps 4-5 of module M00009.
(9) 2-Oxoglutarate <=> Isocitrate. Reaction R00267 (SC8F11.26c), as in step 3 of module M00009.
(10) Isocitrate <=> cis-Aconitate. Reaction R01900 (SCBAC1C11.02), as in step 2 of module M00009.
(11) cis-Aconitate <=> Citrate. Reaction R01325 (SCBAC1C11.02), as in step 2 of module M00009.
(12) Citrate <=> (3S)-Citryl-CoA. Reaction R01322. No gene is listed for this step.
(13) (3S)-Citryl-CoA <=> Oxaloacetate + Acetyl-CoA. Reaction R00354. No gene is listed for this step.

[Cobalamin biosynthesis, anaerobic, uroporphyrinogen III => sirohydrochlorin => cobyrinate a,c-diamide (module M00924, partly present)]
(1) Uroporphyrinogen III <=> Precorrin 2. Reaction R03194 (SCL11.09c, SCE68.15c), as in step 6 of module M00846.
(2) Precorrin 2 <=> Sirohydrochlorin. Reaction R03947 (SCL11.09c), as in step 7 of module M00846.
(3) Sirohydrochlorin <=> Cobalt-sirohydrochlorin. Sirohydrochlorin + Cobalt ion <=> Cobalt-sirohydrochlorin + 2 H+ (R05807, EC 4.99.1.3). Catalysed by sirohydrochlorin cobaltochelatase: SCI39.05 (SCO1858).
(4) Cobalt-sirohydrochlorin <=> Cobalt-factor III. Cobalt-sirohydrochlorin + S-Adenosyl-L-methionine <=> Cobalt-factor III + S-Adenosyl-L-homocysteine (R05808, EC 2.1.1.151). Catalysed by precorrin-2/cobalt-factor-2 C20-methyltransferase: cobI (SCO1853).
(5) Cobalt-factor III <=> Cobalt-precorrin 4. S-Adenosyl-L-methionine + Cobalt-factor III + Reduced acceptor <=> S-Adenosyl-L-homocysteine + Cobalt-precorrin 4 + Acceptor (R11580, EC 2.1.1.272). Catalysed by cobalt-precorrin 5A hydrolase / cobalt-factor III methyltransferase / precorrin-3B C17-methyltransferase: SCI39.04 (SCO1857).
(6) Cobalt-precorrin 4 <=> Cobalt-precorrin 5A. Cobalt-precorrin 4 + S-Adenosyl-L-methionine <=> Cobalt-precorrin 5A + S-Adenosyl-L-homocysteine (R05810, EC 2.1.1.271). Catalysed by precorrin-4/cobalt-precorrin-4 C11-methyltransferase: SCI39.02 (SCO1855).
(7) Cobalt-precorrin 5A <=> Cobalt-precorrin 5B. Cobalt-precorrin 5A + H2O <=> Cobalt-precorrin 5B + Acetaldehyde (R07772, EC 3.7.1.12). Catalysed by cobalt-precorrin 5A hydrolase / cobalt-factor III methyltransferase / precorrin-3B C17-methyltransferase: SCI39.04.
(8) Cobalt-precorrin 5B <=> Cobalt-precorrin 6. Reaction R07773. No gene is listed for this step.
(9) Cobalt-precorrin 6 <=> Cobalt-dihydro-precorrin 6. Cobalt-precorrin 6 + NADH + H+ <=> Cobalt-dihydro-precorrin 6 + NAD+ (R05812, EC 1.3.1.106). Catalysed by precorrin-6A/cobalt-precorrin-6A reductase: SCE39.33c (SCO3283).
(10) Cobalt-dihydro-precorrin 6 <=> Cobalt-precorrin 7. Cobalt-dihydro-precorrin 6 + S-Adenosyl-L-methionine <=> Cobalt-precorrin 7 + S-Adenosyl-L-homocysteine + CO2 (R07774, EC 2.1.1.196). Catalysed by precorrin-6B C5,15-methyltransferase / cobalt-precorrin-6B C5,C15-methyltransferase: SCL11.11c (SCO1555), SCI39.03 (SCO1856).
(11) Cobalt-precorrin 7 <=> Cobalt-precorrin 8. Cobalt-precorrin 7 + S-Adenosyl-L-methionine <=> Cobalt-precorrin 8 + S-Adenosyl-L-homocysteine (R07775, EC 2.1.1.289). Catalysed by precorrin-6B C5,15-methyltransferase / cobalt-precorrin-6B C5,C15-methyltransferase: SCL11.11c, SCI39.03.
(12) Cobalt-precorrin 8 <=> Cobyrinate (R05814, EC 5.4.99.60). Catalysed by precorrin-8X/cobalt-precorrin-8 methylmutase: SCE39.32 (SCO3282).
(13) Cobyrinate <=> Cob(II)yrinate a,c diamide. Cobyrinate + 2 L-Glutamine + 2 ATP + 2 H2O <=> Cob(II)yrinate a,c diamide + 2 L-Glutamate + 2 ADP + 2 Orthophosphate (R05815, EC 6.3.5.11). Catalysed by cobyrinic acid a,c-diamide synthase: cobB (SCO1852).

[Tetrahydrofolate biosynthesis, GTP => THF (module M00126, partly present)]
(1) GTP <=> Formamidopyrimidine nucleoside triphosphate. GTP + H2O <=> Formamidopyrimidine nucleoside triphosphate (R00428, EC 3.5.4.16). Catalysed by GTP cyclohydrolase IA: SCE9.10c (SCO3403).
(2) Formamidopyrimidine nucleoside triphosphate <=> 2,5-Diaminopyrimidine nucleoside triphosphate. Formamidopyrimidine nucleoside triphosphate + H2O <=> 2,5-Diaminopyrimidine nucleoside triphosphate + Formate (R05046, EC 3.5.4.16). Catalysed by GTP cyclohydrolase IA: SCE9.10c.
(3) 2,5-Diaminopyrimidine nucleoside triphosphate <=> 2,5-Diamino-6-(5'-triphosphoryl-3',4'-trihydroxy-2'-oxopentyl)-amino-4-oxopyrimidine (R05048, EC 3.5.4.16). Catalysed by GTP cyclohydrolase IA: SCE9.10c.
(4) 2,5-Diamino-6-(5'-triphosphoryl-3',4'-trihydroxy-2'-oxopentyl)-amino-4-oxopyrimidine <=> 7,8-Dihydroneopterin 3'-triphosphate. 7,8-Dihydroneopterin 3'-triphosphate + H2O <=> 2,5-Diamino-6-(5'-triphosphoryl-3',4'-trihydroxy-2'-oxopentyl)-amino-4-oxopyrimidine (R04639, EC 3.5.4.16). Catalysed by GTP cyclohydrolase IA: SCE9.10c.
(5) 7,8-Dihydroneopterin 3'-triphosphate <=> Dihydroneopterin phosphate. Reaction R04638. No gene is listed for this step.
(6) Dihydroneopterin phosphate <=> 7,8-Dihydroneopterin. Reaction R04621. No gene is listed for this step.
  Alternative to steps 5-6: 7,8-Dihydroneopterin 3'-triphosphate <=> 7,8-Dihydroneopterin. 7,8-Dihydroneopterin 3'-triphosphate + 3 H2O <=> 7,8-Dihydroneopterin + 3 Orthophosphate (R04620, EC 3.1.3.1). Catalysed by alkaline phosphatase: SCF43A.18 (SCO0828); alkaline phosphatase D: SCF43A.18 (SCO0828), 2SCG18.36 (SCO1289), SCBAC36F5.01 (SCO1290), SC4G6.37 (SCO2068), SCC75A.32c (SCO2286).
(7) 7,8-Dihydroneopterin <=> 6-(Hydroxymethyl)-7,8-dihydropterin. 7,8-Dihydroneopterin <=> Glycolaldehyde + 6-(Hydroxymethyl)-7,8-dihydropterin (R03504, EC 4.1.2.25). Catalysed by 7,8-dihydroneopterin aldolase/epimerase/oxygenase: SCE9.07 (SCO3400).
(8) 6-(Hydroxymethyl)-7,8-dihydropterin <=> 6-Hydroxymethyl-7,8-dihydropterin diphosphate. ATP + 6-(Hydroxymethyl)-7,8-dihydropterin <=> AMP + 6-Hydroxymethyl-7,8-dihydropterin diphosphate (R03503, EC 2.7.6.3). Catalysed by 2-amino-4-hydroxy-6-hydroxymethyldihydropteridine diphosphokinase: SCE9.08 (SCO3401).
(9) From the product of step 7: 6-(Hydroxymethyl)-7,8-dihydropterin <=> Dihydropteroate. 6-(Hydroxymethyl)-7,8-dihydropterin + 4-Aminobenzoate <=> Dihydropteroate + H2O (R03066, EC 2.5.1.15). Catalysed by dihydropteroate synthase: SCE9.05 (SCO3398), folP (SCO5141).
(10) From the product of step 8: 6-Hydroxymethyl-7,8-dihydropterin diphosphate <=> Dihydropteroate. 6-Hydroxymethyl-7,8-dihydropterin diphosphate + 4-Aminobenzoate <=> Diphosphate + Dihydropteroate (R03067, EC 2.5.1.15). Catalysed by dihydropteroate synthase: SCE9.05, folP.
(11) Dihydropteroate <=> Dihydrofolate. ATP + Dihydropteroate + L-Glutamate <=> ADP + Orthophosphate + Dihydrofolate (R02237, EC 6.3.2.12, 6.3.2.17). Catalysed by dihydrofolate synthase / folylpolyglutamate synthase: SCC88.25c (SCO2614).
(12) Dihydrofolate <=> Tetrahydrofolate. Reaction R00936 or R00939. No gene is listed for this step.

[Cobalamin biosynthesis, aerobic, uroporphyrinogen III => precorrin 2 => cobyrinate a,c-diamide (module M00925, partly present)]
(1) Uroporphyrinogen III <=> Precorrin 2. Reaction R03194 (SCL11.09c, SCE68.15c), as in step 6 of module M00846.
(2) Precorrin 2 <=> Precorrin 3A. S-Adenosyl-L-methionine + Precorrin 2 <=> S-Adenosyl-L-homocysteine + Precorrin 3A + H+ (R03948, EC 2.1.1.130). Catalysed by precorrin-2/cobalt-factor-2 C20-methyltransferase: cobI.
(3) Precorrin 3A <=> Precorrin 3B. Reaction R05217. No gene is listed for this step.
(4) Precorrin 3B <=> Precorrin 4. S-Adenosyl-L-methionine + Precorrin 3B <=> S-Adenosyl-L-homocysteine + Precorrin 4 (R05180, EC 2.1.1.131). Catalysed by cobalt-precorrin 5A hydrolase / cobalt-factor III methyltransferase / precorrin-3B C17-methyltransferase: SCI39.04.
(5) Precorrin 4 <=> Precorrin 5. S-Adenosyl-L-methionine + Precorrin 4 <=> S-Adenosyl-L-homocysteine + Precorrin 5 (R05181, EC 2.1.1.133). Catalysed by precorrin-4/cobalt-precorrin-4 C11-methyltransferase: SCI39.02.
(6) Precorrin 5 <=> Precorrin 6X. Precorrin 6X + Acetate + S-Adenosyl-L-homocysteine <=> Precorrin 5 + S-Adenosyl-L-methionine + H2O (R05219, EC 2.1.1.152). Catalysed by precorrin-6A synthase: SC6F7.24c (SCO6971).
(7) Precorrin 6X <=> Precorrin 6Y. Precorrin 6Y + NADP+ <=> Precorrin 6X + NADPH + H+ (R05150, EC 1.3.1.54). Catalysed by precorrin-6A/cobalt-precorrin-6A reductase: SCE39.33c.
(8) Precorrin 6Y <=> Precorrin 8X. 2 S-Adenosyl-L-methionine + Precorrin 6Y <=> 2 S-Adenosyl-L-homocysteine + Precorrin 8X + CO2 (R05149, EC 2.1.1.132). Catalysed by precorrin-6B C5,15-methyltransferase / cobalt-precorrin-6B C5,C15-methyltransferase: SCL11.11c, SCI39.03.
(9) Precorrin 8X <=> Hydrogenobyrinate (R05177, EC 5.4.99.61). Catalysed by precorrin-8X/cobalt-precorrin-8 methylmutase: SCE39.32.
(10) Hydrogenobyrinate <=> Hydrogenobyrinate a,c diamide. Hydrogenobyrinate + 2 L-Glutamine + 2 ATP + 2 H2O <=> Hydrogenobyrinate a,c diamide + 2 Orthophosphate + 2 L-Glutamate + 2 ADP (R05224, EC 6.3.5.9). Catalysed by cobyrinic acid a,c-diamide synthase: cobB.
(11) Hydrogenobyrinate a,c diamide <=> Cob(II)yrinate a,c diamide. Hydrogenobyrinate a,c diamide + Cobalt ion + ATP + H2O <=> Cob(II)yrinate a,c diamide + Orthophosphate + ADP + H+ (R05227, EC 6.6.1.2). Catalysed by cobaltochelatase CobN: cobN (SCO1849).

[Methionine biosynthesis, aspartate => homoserine => methionine (module M00017, partly present)]
(1) L-Aspartate <=> 4-Phospho-L-aspartate. Reaction R00480 (SC66T3.26c), as in step 1 of module M00016.
(2) 4-Phospho-L-aspartate <=> L-Aspartate 4-semialdehyde. Reaction R02291 (SC8E4A.10, SC66T3.25c), as in step 2 of module M00016.
(3) L-Aspartate 4-semialdehyde <=> L-Homoserine. Reaction R01773 (SCF51.19c, thrA), as in step 3 of module M00018. Alternatively: Reaction R01775 (SCF51.19c, thrA), as in step 3 of module M00018.
(4) L-Homoserine <=> O-Succinyl-L-homoserine. Reaction R01777. No gene is listed for this step.
(5) O-Succinyl-L-homoserine <=> L-Cystathionine. O-Succinyl-L-homoserine + L-Cysteine <=> L-Cystathionine + Succinate (R03260, EC 2.5.1.48). Catalysed by cystathionine gamma-synthase: metB (SCO4958).
(6) From the product of step 3: L-Homoserine <=> O-Phospho-L-homoserine. Reaction R01771 (thrB), as in step 4 of module M00018.
(7) O-Phospho-L-homoserine <=> L-Cystathionine. Reaction R13363. No gene is listed for this step.
(8) L-Cystathionine <=> L-Homocysteine. L-Cystathionine + H2O <=> L-Homocysteine + Ammonia + Pyruvate (R01286, EC 4.4.1.13). Catalysed by cysteine-S-conjugate beta-lyase: malY (SCO0435), 3SC5B7.09c (SCO0731).
(9) L-Homocysteine <=> L-Methionine. 5-Methyltetrahydrofolate + L-Homocysteine <=> Tetrahydrofolate + L-Methionine (R00946, EC 2.1.1.13). Catalysed by 5-methyltetrahydrofolate--homocysteine methyltransferase: SCI46.02c (SCO1657). Alternatively: 5-Methyltetrahydropteroyltri-L-glutamate + L-Homocysteine <=> Tetrahydropteroyltri-L-glutamate + L-Methionine (R04405, EC 2.1.1.14). Catalysed by 5-methyltetrahydropteroyltriglutamate--homocysteine methyltransferase: SCBAC19F3.12 (SCO0985).

[Heme biosynthesis, plants and bacteria, glutamate => heme (module M00121, partly present)]
(1) L-Glutamate <=> L-Glutamyl-tRNA(Glu). tRNA(Glu) + L-Glutamate + ATP <=> L-Glutamyl-tRNA(Glu) + Diphosphate + AMP (R05578, EC 6.1.1.17). Catalysed by glutamyl-tRNA synthetase: gltX (SCO5547).
(2) L-Glutamyl-tRNA(Glu) <=> (S)-4-Amino-5-oxopentanoate. Reaction R04109 (SCE68.17c), as in step 1 of module M00926.
(3) (S)-4-Amino-5-oxopentanoate <=> 5-Aminolevulinate. Reaction R02272 (SCF62.27, SCD65.12), as in step 2 of module M00926.
(4) 5-Aminolevulinate <=> Porphobilinogen. Reaction R00036 (SCE68.09c), as in step 3 of module M00926.
(5) Porphobilinogen <=> Hydroxymethylbilane. Reaction R00084 (SCE68.16c, hemC), as in step 4 of module M00926.
(6) Hydroxymethylbilane <=> Uroporphyrinogen III. Reaction R03165 (SCE59.17c, SCE68.15c), as in step 5 of module M00926.
(7) Uroporphyrinogen III <=> Coproporphyrinogen III. Reaction R03197 (hemE), as in step 6 of module M00926.
(8) Coproporphyrinogen III <=> Protoporphyrinogen IX. Reaction R03220 or R06895. No gene is listed for this step.
(9) Protoporphyrinogen IX <=> Protoporphyrin. Protoporphyrinogen IX + 3 Oxygen <=> Protoporphyrin + 3 Hydrogen peroxide (R03222, EC 1.3.3.4). Catalysed by protoporphyrinogen/coproporphyrinogen III oxidase: SC1C3.29.
(10) Protoporphyrin <=> Heme. Protoporphyrin + Fe2+ <=> Heme + 2 H+ (R00310, EC 4.98.1.1). Catalysed by protoporphyrin/coproporphyrin ferrochelatase: SC9B10.26.

[Lysine degradation, bacteria, L-lysine => glutarate => succinate/acetyl-CoA (module M00957, partly present)]
(1) L-Lysine <=> 5-Aminopentanamide. L-Lysine + Oxygen <=> 5-Aminopentanamide + CO2 + H2O (R00449, EC 1.13.12.2). Catalysed by lysine 2-monooxygenase: SCL6.11c (SCO1454).
(2) 5-Aminopentanamide <=> 5-Aminopentanoate. 5-Aminopentanamide + H2O <=> 5-Aminopentanoate + Ammonia (R02273, EC 3.5.1.30). Catalysed by 5-aminopentanamidase: SCL6.12c (SCO1455).
(3) 5-Aminopentanoate <=> 5-Oxopentanoate. 5-Aminopentanoate + 2-Oxoglutarate <=> 5-Oxopentanoate + L-Glutamate (R02274, EC 2.6.1.48). Catalysed by 4-aminobutyrate aminotransferase / (S)-3-amino-2-methylpropionate transaminase / 5-aminovalerate transaminase: gabT.
(4) 5-Oxopentanoate <=> Glutarate. 5-Oxopentanoate + NAD+ + H2O <=> Glutarate + NADH + H+ (R02401, EC 1.2.1.20). Catalysed by succinate-semialdehyde dehydrogenase / glutarate-semialdehyde dehydrogenase: 2SCG58.04, SCD63.12, SC4G1.01.
(5) Glutarate + 2-Oxoglutarate <=> (S)-2-Hydroxyglutarate + Succinate. Reaction R12216. No gene is listed for this step.
(6) (S)-2-Hydroxyglutarate <=> 2-Oxoglutarate. (S)-2-Hydroxyglutarate + Quinone <=> 2-Oxoglutarate + Hydroquinone (R12217, EC 1.1.5.13). Catalysed by (S)-2-hydroxyglutarate dehydrogenase: SCD17A.05c (SCO4113).
(7) From the product of step 4: Glutarate <=> Glutaryl-CoA. Reaction R13035. No gene is listed for this step.
(8) Glutaryl-CoA <=> Crotonoyl-CoA. Glutaryl-CoA + Electron-transferring flavoprotein <=> Crotonoyl-CoA + Reduced electron-transferring flavoprotein + CO2 (R02488, EC 1.3.8.6). Catalysed by glutaryl-CoA dehydrogenase: 2SCI34.03c (SCO1750).
(9) Crotonoyl-CoA <=> (S)-3-Hydroxybutanoyl-CoA. Reaction R03026 (SC3D11.16, SC5F2A.15, SC6A5.38), as in step 26 of module M00087.
(10) (S)-3-Hydroxybutanoyl-CoA <=> Acetoacetyl-CoA. Reaction R01975 (SC5F2A.15, SC6A5.38), as in step 27 of module M00087.
(11) Acetoacetyl-CoA <=> Acetyl-CoA. Reaction R00238 (SCE25.20, SCD35.09, SC8F4.03, SC5F2A.14, SC6A5.37, 2SCG61.06c, SC1C3.15c), as in step 28 of module M00087.

[Riboflavin biosynthesis, plants and bacteria, GTP => riboflavin/FMN/FAD (module M00125, partly present)]
(1) GTP <=> 2,5-Diamino-6-(5-phospho-D-ribosylamino)pyrimidin-4(3H)-one. GTP + 4 H2O <=> Formate + 2,5-Diamino-6-(5-phospho-D-ribosylamino)pyrimidin-4(3H)-one + 2 Orthophosphate (R00425, EC 3.5.4.25). Catalysed by GTP cyclohydrolase II: SCC61A.08 (SCO2687), SC5A7.05 (SCO6655); 3,4-dihydroxy 2-butanone 4-phosphate synthase / GTP cyclohydrolase II: SC6D7A.04c (SCO1441).
(2) 2,5-Diamino-6-(5-phospho-D-ribosylamino)pyrimidin-4(3H)-one <=> 5-Amino-6-(5'-phosphoribosylamino)uracil. 2,5-Diamino-6-(5-phospho-D-ribosylamino)pyrimidin-4(3H)-one + H2O <=> 5-Amino-6-(5'-phosphoribosylamino)uracil + Ammonia (R03459, EC 3.5.4.26). Catalysed by diaminohydroxyphosphoribosylaminopyrimidine deaminase / 5-amino-6-(5-phosphoribosylamino)uracil reductase: SCC61A.09 (SCO2688).
(3) 5-Amino-6-(5'-phosphoribosylamino)uracil <=> 5-Amino-6-(5'-phospho-D-ribitylamino)uracil. 5-Amino-6-(5'-phospho-D-ribitylamino)uracil + NADP+ <=> 5-Amino-6-(5'-phosphoribosylamino)uracil + NADPH + H+ (R03458, EC 1.1.1.193). Catalysed by diaminohydroxyphosphoribosylaminopyrimidine deaminase / 5-amino-6-(5-phosphoribosylamino)uracil reductase: SCC61A.09.
(4) 5-Amino-6-(5'-phospho-D-ribitylamino)uracil <=> 5-Amino-6-(1-D-ribitylamino)uracil. Reaction R07280. No gene is listed for this step.
(5) New starting compound: D-Ribulose 5-phosphate <=> L-3,4-Dihydroxybutan-2-one 4-phosphate. D-Ribulose 5-phosphate <=> L-3,4-Dihydroxybutan-2-one 4-phosphate + Formate (R07281, EC 4.1.99.12). Catalysed by 3,4-dihydroxy 2-butanone 4-phosphate synthase / GTP cyclohydrolase II: SC6D7A.04c.
(6) 5-Amino-6-(1-D-ribitylamino)uracil + L-3,4-Dihydroxybutan-2-one 4-phosphate <=> 6,7-Dimethyl-8-(D-ribityl)lumazine. 5-Amino-6-(1-D-ribitylamino)uracil + L-3,4-Dihydroxybutan-2-one 4-phosphate <=> 6,7-Dimethyl-8-(D-ribityl)lumazine + 2 H2O + Orthophosphate (R04457, EC 2.5.1.78). Catalysed by 6,7-dimethyl-8-ribityllumazine synthase: SC6D7A.03c (SCO1440).
(7) 6,7-Dimethyl-8-(D-ribityl)lumazine <=> Riboflavin. 2 6,7-Dimethyl-8-(D-ribityl)lumazine <=> Riboflavin + 5-Amino-6-(1-D-ribitylamino)uracil (R00066, EC 2.5.1.9). Catalysed by riboflavin synthase: SC6D7A.06c (SCO1443).
(8) Riboflavin <=> FMN. ATP + Riboflavin <=> ADP + FMN (R00549, EC 2.7.1.26). Catalysed by riboflavin kinase / FMN adenylyltransferase: SC9F2.05c (SCO5711).
(9) FMN <=> FAD. ATP + FMN <=> Diphosphate + FAD (R00161, EC 2.7.7.2). Catalysed by riboflavin kinase / FMN adenylyltransferase: SC9F2.05c.

[Leucine degradation, leucine => acetoacetate + acetyl-CoA (module M00036, partly present)]
(1) L-Leucine <=> 4-Methyl-2-oxopentanoate. L-Leucine + 2-Oxoglutarate <=> 4-Methyl-2-oxopentanoate + L-Glutamate (R01090, EC 2.6.1.42). Catalysed by branched-chain amino acid aminotransferase: SCL11.02c, ilvE.
(2) 4-Methyl-2-oxopentanoate + Enzyme N6-(lipoyl)lysine => [Dihydrolipoyllysine-residue (2-methylpropanoyl)transferase] S-(3-methylbutanoyl)dihydrolipoyllysine. 4-Methyl-2-oxopentanoate + Thiamin diphosphate <=> 3-Methyl-1-hydroxybutyl-ThPP + CO2 (R07601, EC 1.2.4.4). Catalysed by 2-oxoisovalerate dehydrogenase E1 component subunit alpha: SCGD3.18c (SCO3817), SCH69.01c (SCO3831); 2-oxoisovalerate dehydrogenase E1 component subunit beta: SCGD3.17c (SCO3816), SCGD3.31c (SCO3830). Then: 3-Methyl-1-hydroxybutyl-ThPP + Enzyme N6-(lipoyl)lysine <=> [Dihydrolipoyllysine-residue (2-methylpropanoyl)transferase] S-(3-methylbutanoyl)dihydrolipoyllysine + Thiamin diphosphate (R07602, EC 1.2.4.4). Catalysed by 2-oxoisovalerate dehydrogenase E1 component subunit alpha: SCGD3.18c, SCH69.01c; 2-oxoisovalerate dehydrogenase E1 component subunit beta: SCGD3.17c, SCGD3.31c.
(3) [Dihydrolipoyllysine-residue (2-methylpropanoyl)transferase] S-(3-methylbutanoyl)dihydrolipoyllysine <=> 3-Methylbutanoyl-CoA + Enzyme N6-(dihydrolipoyl)lysine. 3-Methylbutanoyl-CoA + Enzyme N6-(dihydrolipoyl)lysine <=> CoA + [Dihydrolipoyllysine-residue (2-methylpropanoyl)transferase] S-(3-methylbutanoyl)dihydrolipoyllysine (R04097, EC 2.3.1.168). Catalysed by 2-oxoisovalerate dehydrogenase E2 component (dihydrolipoyl transacylase): SCGD3.16c (SCO3815), SCGD3.30c (SCO3829).
(4) Enzyme N6-(dihydrolipoyl)lysine <=> Enzyme N6-(lipoyl)lysine. Reaction R07618 (SC5F7.21), as in step 6 of module M00009.
(5) From the product of step 3: 3-Methylbutanoyl-CoA <=> 3-Methylcrotonyl-CoA. 3-Methylbutanoyl-CoA + FAD <=> 3-Methylcrotonyl-CoA + FADH2 (R04095, EC 1.3.8.7). Catalysed by acyl-CoA dehydrogenase: SCI30A.11, StBAC16H6.19.
(6) 3-Methylcrotonyl-CoA <=> 3-Methylglutaconyl-CoA. ATP + 3-Methylcrotonyl-CoA + HCO3- <=> ADP + Orthophosphate + 3-Methylglutaconyl-CoA (R04138, EC 6.4.1.4). Catalysed by 3-methylcrotonyl-CoA carboxylase alpha subunit: SCC105.08 (SCO2777); 3-methylcrotonyl-CoA carboxylase beta subunit: SCC105.07 (SCO2776).
(7) 3-Methylglutaconyl-CoA <=> (S)-3-Hydroxy-3-methylglutaryl-CoA. Reaction R02085. No gene is listed for this step.
(8) (S)-3-Hydroxy-3-methylglutaryl-CoA <=> Acetoacetate. (S)-3-Hydroxy-3-methylglutaryl-CoA <=> Acetyl-CoA + Acetoacetate (R01360, EC 4.1.3.4). Catalysed by hydroxymethylglutaryl-CoA lyase: SCC105.09 (SCO2778).

[Phenylacetate degradation, phenylaxetate => acetyl-CoA/succinyl-CoA (module M00878, partly present)]
(1) Phenylacetic acid <=> Phenylacetyl-CoA. ATP + Phenylacetic acid + CoA <=> AMP + Diphosphate + Phenylacetyl-CoA (R02539, EC 6.2.1.30). Catalysed by phenylacetate-CoA ligase: SCBAC17A6.02c (SCO7469).
(2) Phenylacetyl-CoA <=> 2-(1,2-Epoxy-1,2-dihydrophenyl)acetyl-CoA. Phenylacetyl-CoA + Oxygen + NADPH + H+ <=> 2-(1,2-Epoxy-1,2-dihydrophenyl)acetyl-CoA + H2O + NADP+ (R09838, EC 1.14.13.149). Catalysed by ring-1,2-phenylacetyl-CoA epoxidase subunit PaaA: SCBAC17A6.04 (SCO7471); ring-1,2-phenylacetyl-CoA epoxidase subunit PaaB: SCBAC17A6.05 (SCO7472); ring-1,2-phenylacetyl-CoA epoxidase subunit PaaC: SCBAC17A6.06 (SCO7473); ring-1,2-phenylacetyl-CoA epoxidase subunit PaaD: SCBAC17A6.07 (SCO7474); ring-1,2-phenylacetyl-CoA epoxidase subunit PaaE: SCBAC17A6.08 (SCO7475).
(3) 2-(1,2-Epoxy-1,2-dihydrophenyl)acetyl-CoA <=> 2-Oxepin-2(3H)-ylideneacetyl-CoA (R09837, EC 5.3.3.18). Catalysed by 2-(1,2-epoxy-1,2-dihydrophenyl)acetyl-CoA isomerase: SCO5144.
(4) 2-Oxepin-2(3H)-ylideneacetyl-CoA <=> 3-Oxo-5,6-dehydrosuberyl-CoA semialdehyde. Reaction R09836. No gene is listed for this step.
(5) 3-Oxo-5,6-dehydrosuberyl-CoA semialdehyde <=> 3-Oxo-5,6-dehydrosuberyl-CoA. Reaction R09820. No gene is listed for this step.
(6) 3-Oxo-5,6-dehydrosuberyl-CoA <=> 5-Carboxy-2-pentenoyl-CoA. 3-Oxo-5,6-dehydrosuberyl-CoA + CoA <=> 5-Carboxy-2-pentenoyl-CoA + Acetyl-CoA (R09839, EC 2.3.1.223). Catalysed by 2-(1,2-epoxy-1,2-dihydrophenyl)acetyl-CoA isomerase: SCO5144.
(7) 5-Carboxy-2-pentenoyl-CoA <=> (3S)-3-Hydroxyadipyl-CoA. 5-Carboxy-2-pentenoyl-CoA + H2O <=> (3S)-3-Hydroxyadipyl-CoA (R06942, EC 4.2.1.17). Catalysed by enoyl-CoA hydratase: SC3D11.16; 3-hydroxyacyl-CoA dehydrogenase / enoyl-CoA hydratase / 3-hydroxybutyryl-CoA epimerase: SC5F2A.15, SC6A5.38.
(8) (3S)-3-Hydroxyadipyl-CoA <=> 3-Oxoadipyl-CoA. (3S)-3-Hydroxyadipyl-CoA + NAD+ <=> 3-Oxoadipyl-CoA + NADH + H+ (R06941, EC 1.1.1.157, 1.1.1.35). Catalysed by 3-hydroxybutyryl-CoA dehydrogenase: SCBAC19F3.11 (SCO0984), SCI35.13 (SCO1591), SCH69.04c (SCO3834), 2SC6G5.29 (SCO5385), SC9C7.11c (SCO6475); 3-hydroxyacyl-CoA dehydrogenase / enoyl-CoA hydratase / 3-hydroxybutyryl-CoA epimerase: SC5F2A.15, SC6A5.38.
(9) 3-Oxoadipyl-CoA <=> Succinyl-CoA. Succinyl-CoA + Acetyl-CoA <=> CoA + 3-Oxoadipyl-CoA (R00829, EC 2.3.1.16). Catalysed by acetyl-CoA acyltransferase: 2SCG61.06c, SC1C3.15c.

[Shikimate pathway, phosphoenolpyruvate + erythrose-4P => chorismate (module M00022, partly present)]
(1) Phosphoenolpyruvate + D-Erythrose 4-phosphate <=> 2-Dehydro-3-deoxy-D-arabino-heptonate 7-phosphate. Phosphoenolpyruvate + D-Erythrose 4-phosphate + H2O <=> 2-Dehydro-3-deoxy-D-arabino-heptonate 7-phosphate + Orthophosphate (R01826, EC 2.5.1.54). Catalysed by 3-deoxy-7-phosphoheptulonate synthase: SC6E10.09c (SCO2115), SCE8.03c (SCO3210).
(2) 2-Dehydro-3-deoxy-D-arabino-heptonate 7-phosphate <=> 3-Dehydroquinate. 2-Dehydro-3-deoxy-D-arabino-heptonate 7-phosphate <=> 3-Dehydroquinate + Orthophosphate (R03083, EC 4.2.3.4). Catalysed by 3-dehydroquinate synthase: SC9C5.18c (SCO1494).
(3) 3-Dehydroquinate <=> 3-Dehydroshikimate. 3-Dehydroquinate <=> 3-Dehydroshikimate + H2O (R03084, EC 4.2.1.10). Catalysed by 3-dehydroquinate dehydratase II: SCC54.21c (SCO1961).
(4) 3-Dehydroshikimate <=> Shikimate. Reaction R02413. No gene is listed for this step.
(5) Shikimate <=> Shikimate 3-phosphate. ATP + Shikimate <=> ADP + Shikimate 3-phosphate (R02412, EC 2.7.1.71). Catalysed by shikimate kinase: SC9C5.19c (SCO1495).
(6) Shikimate 3-phosphate <=> 5-O-(1-Carboxyvinyl)-3-phosphoshikimate. Phosphoenolpyruvate + Shikimate 3-phosphate <=> Orthophosphate + 5-O-(1-Carboxyvinyl)-3-phosphoshikimate (R03460, EC 2.5.1.19). Catalysed by 3-phosphoshikimate 1-carboxyvinyltransferase: SC7E4.09c (SCO5212), aroA (SCO6819).
(7) 5-O-(1-Carboxyvinyl)-3-phosphoshikimate <=> Chorismate. 5-O-(1-Carboxyvinyl)-3-phosphoshikimate <=> Chorismate + Orthophosphate (R01714, EC 4.2.3.5). Catalysed by chorismate synthase: SC9C5.20c (SCO1496).

[De novo pyrimidine biosynthesis, glutamine (+ PRPP) => UMP (module M00051, partly present)]
(1) L-Glutamine <=> Carbamoyl phosphate. Reaction R00575 (SC9C5.07c, SC9C5.08c), as in step 2 of module M00978.
(2) Carbamoyl phosphate <=> N-Carbamoyl-L-aspartate. Carbamoyl phosphate + L-Aspartate <=> Orthophosphate + N-Carbamoyl-L-aspartate (R01397, EC 2.1.3.2). Catalysed by aspartate carbamoyltransferase catalytic subunit: SC9C5.11c (SCO1487).
(3) N-Carbamoyl-L-aspartate <=> (S)-Dihydroorotate. (S)-Dihydroorotate + H2O <=> N-Carbamoyl-L-aspartate (R01993, EC 3.5.2.3). Catalysed by dihydroorotase: SC9C5.10c (SCO1486).
(4) (S)-Dihydroorotate <=> Orotate. (S)-Dihydroorotate + Quinone <=> Orotate + Hydroquinone (R01868, EC 1.3.5.2). Catalysed by dihydroorotate dehydrogenase: SC9C5.06c (SCO1482).
(5) Orotate + 5-Phospho-alpha-D-ribose 1-diphosphate <=> Orotidine 5'-phosphate. Orotidine 5'-phosphate + Diphosphate <=> Orotate + 5-Phospho-alpha-D-ribose 1-diphosphate (R01870, EC 2.4.2.10). Catalysed by orotate phosphoribosyltransferase: SCH10.28c (SCO3650).
(6) Orotidine 5'-phosphate <=> UMP. Orotidine 5'-phosphate <=> UMP + CO2 (R00965, EC 4.1.1.23). Catalysed by orotidine-5'-phosphate decarboxylase: SC9C5.05c (SCO1481).

[F420 biosynthesis, archaea (module M00378, partly present)]
(1) 5-Amino-6-(1-D-ribitylamino)uracil <=> 5-Amino-5-(4-hydroxybenzyl)-6-(D-ribitylimino)-5,6-dihydrouracil. 5-Amino-6-(1-D-ribitylamino)uracil + L-Tyrosine + S-Adenosyl-L-methionine <=> 5-Amino-5-(4-hydroxybenzyl)-6-(D-ribitylimino)-5,6-dihydrouracil + Iminoglycine + L-Methionine + 5'-Deoxyadenosine (R12161, EC 2.5.1.147). Catalysed by FO synthase: SCD6.07 (SCO4429).
